MetaCyc:uracil degradation I (reductive) in an organism or community that the file does not name
Subsystem of Model Exported from COBRA Toolbox (emilpaulitz/PCM), a genome-scale metabolic model of an organism or community that the file does not name. It holds 5 reactions and 1 gene.

1. 3-ureidopropanoate amidohydrolase, EC 3.5.1.6
   H2O, water + H+, proton + 3-Ureidopropionate + 0.447731 prot_standard → beta-Alanine + CO2, carbon dioxide + Ammonia  (chloroplast)
   Rhea 11184, 11185; KEGG R00905; MetaNetX MNXR96347
   Note: Evidence and GPR from Uniprot or BRENDA

2. 5,6-Dihydrouracil:NADP+ oxidoreductase, EC 1.3.1.2
   NADP+ + 5,6-Dihydrouracil + 32.5326 prot_Q9LVI9 → NADPH + H+, proton + Uracil  (chloroplast)
   Genes: At3g17810
   Rhea 18093, 18094; KEGG R00978; MetaNetX MNXR198955

3. 5,6-Dihydrouracil:NADP+ oxidoreductase (reversible), EC 1.3.1.2
   NADPH + H+, proton + Uracil + 8.13316 prot_Q9LVI9 → NADP+ + 5,6-Dihydrouracil  (chloroplast)
   Genes: At3g17810
   Rhea 18093, 18094; KEGG R00978; MetaNetX MNXR198955

4. 5,6-dihydrouracil amidohydrolase, EC 3.5.2.2
   H2O, water + 5,6-Dihydrouracil + 0.447731 prot_standard → 3-Ureidopropionate  (chloroplast)
   Rhea 16121, 16122; KEGG R02269; MetaNetX MNXR97432
   Note: Evidence and GPR from Uniprot or BRENDA

5. 5,6-dihydrouracil amidohydrolase (reversible), EC 3.5.2.2
   3-Ureidopropionate + 0.447731 prot_standard → H2O, water + 5,6-Dihydrouracil  (chloroplast)
   Rhea 16121, 16122; KEGG R02269; MetaNetX MNXR97432
   Note: Evidence and GPR from Uniprot or BRENDA